A KEGG organism pathway
Organism: Ahrensia marina (Prokaryotes > Bacteria > Alphaproteobacteria > Ahrensia)
Derived from the reference map by orthology, which does not show that the pathway is active here.

Reaction sequence 1
1. Pyruvate => (S)-2-Acetolactate. (S)-2-Acetolactate + CO2 <=> 2 Pyruvate (R00226, EC 2.2.1.6). Catalysed by acetolactate synthase I/II/III large subunit: ABWH92_04870, ABWH92_11960; acetolactate synthase I/III small subunit: ilvN (ABWH92_11965).
2. (S)-2-Acetolactate <=> 3-Hydroxy-3-methyl-2-oxobutanoic acid (R05071, EC 1.1.1.86). Catalysed by ketol-acid reductoisomerase: ilvC (ABWH92_11225).
3. 3-Hydroxy-3-methyl-2-oxobutanoic acid => (R)-2,3-Dihydroxy-3-methylbutanoate. (R)-2,3-Dihydroxy-3-methylbutanoate + NADP+ <=> 3-Hydroxy-3-methyl-2-oxobutanoic acid + NADPH + H+ (R04440, EC 1.1.1.86). Catalysed by ketol-acid reductoisomerase: ilvC.
  Alternative to steps 2-3: (S)-2-Acetolactate => (R)-2,3-Dihydroxy-3-methylbutanoate. (R)-2,3-Dihydroxy-3-methylbutanoate + NADP+ <=> (S)-2-Acetolactate + NADPH + H+ (R04439, EC 1.1.1.86). Catalysed by ketol-acid reductoisomerase: ilvC.
4. (R)-2,3-Dihydroxy-3-methylbutanoate => 3-Methyl-2-oxobutanoic acid. (R)-2,3-Dihydroxy-3-methylbutanoate <=> 3-Methyl-2-oxobutanoic acid + H2O (R04441, EC 4.2.1.9). Catalysed by dihydroxy-acid dehydratase: ilvD (ABWH92_15545).
5. 3-Methyl-2-oxobutanoic acid <=> L-Valine. L-Valine + 2-Oxoglutarate <=> 3-Methyl-2-oxobutanoic acid + L-Glutamate (R01214, EC 2.6.1.42). Catalysed by branched-chain amino acid aminotransferase: ABWH92_09880, ABWH92_16975.
6. New starting compound: 2-Oxobutanoate => (S)-2-Aceto-2-hydroxybutanoate. Pyruvate + 2-Oxobutanoate <=> (S)-2-Aceto-2-hydroxybutanoate + CO2 (R08648, EC 2.2.1.6). Catalysed by acetolactate synthase I/II/III large subunit: ABWH92_04870, ABWH92_11960; acetolactate synthase I/III small subunit: ilvN.
7. (S)-2-Aceto-2-hydroxybutanoate <=> (R)-3-Hydroxy-3-methyl-2-oxopentanoate (R05069, EC 1.1.1.86). Catalysed by ketol-acid reductoisomerase: ilvC.
8. (R)-3-Hydroxy-3-methyl-2-oxopentanoate => (R)-2,3-Dihydroxy-3-methylpentanoate. (R)-2,3-Dihydroxy-3-methylpentanoate + NADP+ <=> (R)-3-Hydroxy-3-methyl-2-oxopentanoate + NADPH + H+ (R05068, EC 1.1.1.86). Catalysed by ketol-acid reductoisomerase: ilvC.
9. (R)-2,3-Dihydroxy-3-methylpentanoate => (S)-3-Methyl-2-oxopentanoic acid. (R)-2,3-Dihydroxy-3-methylpentanoate <=> (S)-3-Methyl-2-oxopentanoic acid + H2O (R05070, EC 4.2.1.9). Catalysed by dihydroxy-acid dehydratase: ilvD.
10. (S)-3-Methyl-2-oxopentanoic acid <=> L-Isoleucine. L-Isoleucine + 2-Oxoglutarate <=> (S)-3-Methyl-2-oxopentanoic acid + L-Glutamate (R02199, EC 2.6.1.42). Catalysed by branched-chain amino acid aminotransferase: ABWH92_09880, ABWH92_16975.

Reaction sequence 2
1. L-Aspartate => 4-Phospho-L-aspartate. ATP + L-Aspartate <=> ADP + 4-Phospho-L-aspartate (R00480, EC 2.7.2.4). Catalysed by aspartate kinase: ABWH92_05890.
2. 4-Phospho-L-aspartate => L-Aspartate 4-semialdehyde. L-Aspartate 4-semialdehyde + Orthophosphate + NADP+ <=> 4-Phospho-L-aspartate + NADPH + H+ (R02291, EC 1.2.1.11). Catalysed by aspartate-semialdehyde dehydrogenase: ABWH92_05610.
3. L-Aspartate 4-semialdehyde => (2S,4S)-4-Hydroxy-2,3,4,5-tetrahydrodipicolinate. L-Aspartate 4-semialdehyde + Pyruvate <=> (2S,4S)-4-Hydroxy-2,3,4,5-tetrahydrodipicolinate + H2O (R10147, EC 4.3.3.7). Catalysed by 4-hydroxy-tetrahydrodipicolinate synthase: ABWH92_06700, ABWH92_06760, ABWH92_08505, dapA (ABWH92_14950), ABWH92_17030, ABWH92_17825.
4. (2S,4S)-4-Hydroxy-2,3,4,5-tetrahydrodipicolinate => 2,3,4,5-Tetrahydrodipicolinate. 2,3,4,5-Tetrahydrodipicolinate + NAD+ + H2O <=> (2S,4S)-4-Hydroxy-2,3,4,5-tetrahydrodipicolinate + NADH + H+ (R04198, EC 1.17.1.8). Catalysed by 4-hydroxy-tetrahydrodipicolinate reductase: dapB (ABWH92_03575). Alternatively: 2,3,4,5-Tetrahydrodipicolinate + NADP+ + H2O <=> (2S,4S)-4-Hydroxy-2,3,4,5-tetrahydrodipicolinate + NADPH + H+ (R04199, EC 1.17.1.8). Catalysed by 4-hydroxy-tetrahydrodipicolinate reductase: dapB.
5. 2,3,4,5-Tetrahydrodipicolinate => N-Succinyl-2-L-amino-6-oxoheptanedioate. Succinyl-CoA + 2,3,4,5-Tetrahydrodipicolinate + H2O <=> CoA + N-Succinyl-2-L-amino-6-oxoheptanedioate (R04365, EC 2.3.1.117). Catalysed by 2,3,4,5-tetrahydropyridine-2,6-dicarboxylate N-succinyltransferase: dapD (ABWH92_01060).
6. N-Succinyl-2-L-amino-6-oxoheptanedioate => N-Succinyl-LL-2,6-diaminoheptanedioate. N-Succinyl-LL-2,6-diaminoheptanedioate + 2-Oxoglutarate <=> N-Succinyl-2-L-amino-6-oxoheptanedioate + L-Glutamate (R04475, EC 2.6.1.17). Catalysed by acetylornithine/N-succinyldiaminopimelate aminotransferase: ABWH92_02995; N-succinyldiaminopimelate aminotransferase: ABWH92_18030.
7. N-Succinyl-LL-2,6-diaminoheptanedioate => LL-2,6-Diaminoheptanedioate. N-Succinyl-LL-2,6-diaminoheptanedioate + H2O <=> Succinate + LL-2,6-Diaminoheptanedioate (R02734, EC 3.5.1.18). Catalysed by succinyl-diaminopimelate desuccinylase: dapE (ABWH92_01075).
8. LL-2,6-Diaminoheptanedioate <=> meso-2,6-Diaminoheptanedioate (R02735, EC 5.1.1.7). Catalysed by diaminopimelate epimerase: dapF (ABWH92_05665).
9. meso-2,6-Diaminoheptanedioate => L-Lysine. meso-2,6-Diaminoheptanedioate <=> L-Lysine + CO2 (R00451, EC 4.1.1.20). Catalysed by diaminopimelate decarboxylase: lysA (ABWH92_05005).

Reaction sequence 3 (genes listed for only part of it)
1. L-Aspartate => 4-Phospho-L-aspartate. Reaction R00480 (ABWH92_05890), as in step 1 of reaction sequence 2.
2. 4-Phospho-L-aspartate => L-Aspartate 4-semialdehyde. Reaction R02291 (ABWH92_05610), as in step 2 of reaction sequence 2.
3. L-Aspartate 4-semialdehyde => L-Homoserine. L-Homoserine + NAD+ <=> L-Aspartate 4-semialdehyde + NADH + H+ (R01773, EC 1.1.1.3). Catalysed by homoserine dehydrogenase: ABWH92_15700. Alternatively: L-Homoserine + NADP+ <=> L-Aspartate 4-semialdehyde + NADPH + H+ (R01775, EC 1.1.1.3). Catalysed by homoserine dehydrogenase: ABWH92_15700.
4. L-Homoserine => O-Succinyl-L-homoserine. Succinyl-CoA + L-Homoserine <=> CoA + O-Succinyl-L-homoserine (R01777, EC 2.3.1.46). Catalysed by homoserine O-acetyltransferase/O-succinyltransferase: ABWH92_04940, ABWH92_11295.
5. O-Succinyl-L-homoserine => L-Cystathionine. O-Succinyl-L-homoserine + L-Cysteine <=> L-Cystathionine + Succinate (R03260, EC 2.5.1.48). Catalysed by cystathionine gamma-synthase: ABWH92_12135.
6. From the product of step 3: L-Homoserine => O-Phospho-L-homoserine. ATP + L-Homoserine <=> ADP + O-Phospho-L-homoserine (R01771, EC 2.7.1.39). Catalysed by homoserine kinase type II: thrB (ABWH92_14675).
7. O-Phospho-L-homoserine => L-Cystathionine. Reaction R13363. No gene is listed for this step.
8. L-Cystathionine => L-Homocysteine. L-Cystathionine + H2O <=> L-Homocysteine + Ammonia + Pyruvate (R01286, EC 4.4.1.13). Catalysed by cysteine-S-conjugate beta-lyase: metC (ABWH92_15630).
9. L-Homocysteine => L-Methionine. 5-Methyltetrahydrofolate + L-Homocysteine <=> Tetrahydrofolate + L-Methionine (R00946, EC 2.1.1.13). Catalysed by 5-methyltetrahydrofolate--homocysteine methyltransferase: metH (ABWH92_10910).

Reaction sequence 4
1. 5-Phospho-alpha-D-ribose 1-diphosphate => 1-(5-Phospho-D-ribosyl)-ATP. 1-(5-Phospho-D-ribosyl)-ATP + Diphosphate <=> ATP + 5-Phospho-alpha-D-ribose 1-diphosphate (R01071, EC 2.4.2.17). Catalysed by ATP phosphoribosyltransferase: hisG (ABWH92_00725); ATP phosphoribosyltransferase regulatory subunit: ABWH92_00730.
2. 1-(5-Phospho-D-ribosyl)-ATP => Phosphoribosyl-AMP. 1-(5-Phospho-D-ribosyl)-ATP + H2O <=> Phosphoribosyl-AMP + Diphosphate (R04035, EC 3.6.1.31). Catalysed by phosphoribosyl-ATP pyrophosphohydrolase: ABWH92_03875.
3. Phosphoribosyl-AMP => 5-(5-Phospho-D-ribosylaminoformimino)-1-(5-phosphoribosyl)-imidazole-4-carboxamide. Phosphoribosyl-AMP + H2O <=> 5-(5-Phospho-D-ribosylaminoformimino)-1-(5-phosphoribosyl)-imidazole-4-carboxamide (R04037, EC 3.5.4.19). Catalysed by phosphoribosyl-AMP cyclohydrolase: hisI (ABWH92_12020).
4. 5-(5-Phospho-D-ribosylaminoformimino)-1-(5-phosphoribosyl)-imidazole-4-carboxamide <=> N-(5'-Phospho-D-1'-ribulosylformimino)-5-amino-1-(5''-phospho-D-ribosyl)-4-imidazolecarboxamide (R04640, EC 5.3.1.16). Catalysed by phosphoribosylformimino-5-aminoimidazole carboxamide ribotide isomerase: hisA (ABWH92_03895).
5. N-(5'-Phospho-D-1'-ribulosylformimino)-5-amino-1-(5''-phospho-D-ribosyl)-4-imidazolecarboxamide => D-erythro-1-(Imidazol-4-yl)glycerol 3-phosphate. N-(5'-Phospho-D-1'-ribulosylformimino)-5-amino-1-(5''-phospho-D-ribosyl)-4-imidazolecarboxamide + L-Glutamine <=> D-erythro-1-(Imidazol-4-yl)glycerol 3-phosphate + 1-(5'-Phosphoribosyl)-5-amino-4-imidazolecarboxamide + L-Glutamate (R04558, EC 4.3.2.10). Catalysed by imidazole glycerol-phosphate synthase subunit HisF: hisF (ABWH92_03880); imidazole glycerol-phosphate synthase subunit HisH: hisH (ABWH92_03900).
6. D-erythro-1-(Imidazol-4-yl)glycerol 3-phosphate => 3-(Imidazol-4-yl)-2-oxopropyl phosphate. D-erythro-1-(Imidazol-4-yl)glycerol 3-phosphate <=> 3-(Imidazol-4-yl)-2-oxopropyl phosphate + H2O (R03457, EC 4.2.1.19). Catalysed by imidazoleglycerol-phosphate dehydratase: hisB (ABWH92_03910).
7. 3-(Imidazol-4-yl)-2-oxopropyl phosphate => L-Histidinol phosphate. L-Histidinol phosphate + 2-Oxoglutarate <=> 3-(Imidazol-4-yl)-2-oxopropyl phosphate + L-Glutamate (R03243, EC 2.6.1.9). Catalysed by histidinol-phosphate aminotransferase: hisC (ABWH92_04950).
8. L-Histidinol phosphate => L-Histidinol. L-Histidinol phosphate + H2O <=> L-Histidinol + Orthophosphate (R03013, EC 3.1.3.15). Catalysed by histidinol-phosphatase: ABWH92_07780.
9. L-Histidinol => L-Histidinal. L-Histidinol + NAD+ <=> L-Histidinal + NADH + H+ (R03012, EC 1.1.1.23). Catalysed by histidinol dehydrogenase: hisD (ABWH92_02055).
10. L-Histidinal => L-Histidine. L-Histidinal + H2O + NAD+ <=> L-Histidine + NADH + H+ (R01163, EC 1.1.1.23). Catalysed by histidinol dehydrogenase: hisD.

Reaction sequence 5
1. Phosphoenolpyruvate + D-Erythrose 4-phosphate => 2-Dehydro-3-deoxy-D-arabino-heptonate 7-phosphate. Phosphoenolpyruvate + D-Erythrose 4-phosphate + H2O <=> 2-Dehydro-3-deoxy-D-arabino-heptonate 7-phosphate + Orthophosphate (R01826, EC 2.5.1.54). Catalysed by 3-deoxy-7-phosphoheptulonate synthase: ABWH92_16845.
2. 2-Dehydro-3-deoxy-D-arabino-heptonate 7-phosphate => 3-Dehydroquinate. 2-Dehydro-3-deoxy-D-arabino-heptonate 7-phosphate <=> 3-Dehydroquinate + Orthophosphate (R03083, EC 4.2.3.4). Catalysed by 3-dehydroquinate synthase: aroB (ABWH92_05780).
3. 3-Dehydroquinate => 3-Dehydroshikimate. 3-Dehydroquinate <=> 3-Dehydroshikimate + H2O (R03084, EC 4.2.1.10). Catalysed by 3-dehydroquinate dehydratase II: aroQ (ABWH92_14620).
4. 3-Dehydroshikimate => Shikimate. Shikimate + NADP+ <=> 3-Dehydroshikimate + NADPH + H+ (R02413, EC 1.1.1.25). Catalysed by shikimate dehydrogenase: ABWH92_03980.
5. Shikimate => Shikimate 3-phosphate. ATP + Shikimate <=> ADP + Shikimate 3-phosphate (R02412, EC 2.7.1.71). Catalysed by shikimate kinase: ABWH92_05785.
6. Shikimate 3-phosphate => 5-O-(1-Carboxyvinyl)-3-phosphoshikimate. Phosphoenolpyruvate + Shikimate 3-phosphate <=> Orthophosphate + 5-O-(1-Carboxyvinyl)-3-phosphoshikimate (R03460, EC 2.5.1.19). Catalysed by 3-phosphoshikimate 1-carboxyvinyltransferase: aroA (ABWH92_01750).
7. 5-O-(1-Carboxyvinyl)-3-phosphoshikimate => Chorismate. 5-O-(1-Carboxyvinyl)-3-phosphoshikimate <=> Chorismate + Orthophosphate (R01714, EC 4.2.3.5). Catalysed by chorismate synthase: aroC (ABWH92_00320).

Reaction sequence 6
1. Chorismate => Anthranilate. Chorismate + Ammonia <=> Anthranilate + Pyruvate + H2O (R00985, EC 4.1.3.27). Catalysed by anthranilate synthase component I: trpE (ABWH92_13530); anthranilate synthase component II: ABWH92_13525. Alternatively: Chorismate + L-Glutamine <=> Anthranilate + Pyruvate + L-Glutamate (R00986, EC 4.1.3.27). Catalysed by anthranilate synthase component I: trpE; anthranilate synthase component II: ABWH92_13525.
2. Anthranilate => N-(5-Phospho-D-ribosyl)anthranilate. N-(5-Phospho-D-ribosyl)anthranilate + Diphosphate <=> Anthranilate + 5-Phospho-alpha-D-ribose 1-diphosphate (R01073, EC 2.4.2.18). Catalysed by anthranilate phosphoribosyltransferase: trpD (ABWH92_13520).
3. N-(5-Phospho-D-ribosyl)anthranilate <=> 1-(2-Carboxyphenylamino)-1-deoxy-D-ribulose 5-phosphate (R03509, EC 5.3.1.24). Catalysed by phosphoribosylanthranilate isomerase: ABWH92_01615.
4. 1-(2-Carboxyphenylamino)-1-deoxy-D-ribulose 5-phosphate => Indoleglycerol phosphate. 1-(2-Carboxyphenylamino)-1-deoxy-D-ribulose 5-phosphate <=> Indoleglycerol phosphate + CO2 + H2O (R03508, EC 4.1.1.48). Catalysed by indole-3-glycerol phosphate synthase: trpC (ABWH92_13515).
5. Indoleglycerol phosphate => L-Tryptophan. L-Serine + Indoleglycerol phosphate <=> L-Tryptophan + D-Glyceraldehyde 3-phosphate + H2O (R02722, EC 4.2.1.20). Catalysed by tryptophan synthase alpha chain: trpA (ABWH92_01630); tryptophan synthase beta chain: trpB (ABWH92_01620).

Reaction sequence 7
1. L-Glutamate => N-Acetyl-L-glutamate. Acetyl-CoA + L-Glutamate <=> CoA + N-Acetyl-L-glutamate (R00259, EC 2.3.1.1). Catalysed by glutamate N-acetyltransferase / amino-acid N-acetyltransferase: argJ (ABWH92_05830).
2. N-Acetyl-L-glutamate => N-Acetyl-L-glutamate 5-phosphate. ATP + N-Acetyl-L-glutamate <=> ADP + N-Acetyl-L-glutamate 5-phosphate (R02649, EC 2.7.2.8). Catalysed by acetylglutamate kinase: argB (ABWH92_01050).
3. N-Acetyl-L-glutamate 5-phosphate => N-Acetyl-L-glutamate 5-semialdehyde. N-Acetyl-L-glutamate 5-semialdehyde + Orthophosphate + NADP+ <=> N-Acetyl-L-glutamate 5-phosphate + NADPH + H+ (R03443, EC 1.2.1.38). Catalysed by N-acetyl-gamma-glutamyl-phosphate reductase: argC (ABWH92_14685).
4. N-Acetyl-L-glutamate 5-semialdehyde => N-Acetylornithine. N-Acetylornithine + 2-Oxoglutarate <=> N-Acetyl-L-glutamate 5-semialdehyde + L-Glutamate (R02283, EC 2.6.1.11). Catalysed by acetylornithine/N-succinyldiaminopimelate aminotransferase: ABWH92_02995.
5. N-Acetylornithine => L-Ornithine. N-Acetylornithine + H2O <=> Acetate + L-Ornithine (R00669, EC 3.5.1.16). Catalysed by acetylornithine deacetylase: ABWH92_06675. Alternatively: N-Acetylornithine + L-Glutamate <=> L-Ornithine + N-Acetyl-L-glutamate (R02282, EC 2.3.1.35). Catalysed by glutamate N-acetyltransferase / amino-acid N-acetyltransferase: argJ.

Reaction sequence 8
1. D-Fructose 6-phosphate + D-Glyceraldehyde 3-phosphate <=> D-Erythrose 4-phosphate + D-Xylulose 5-phosphate (R01067, EC 2.2.1.1). Catalysed by transketolase: tkt (ABWH92_08040), ABWH92_18395, ABWH92_18400.
2. D-Erythrose 4-phosphate + D-Fructose 6-phosphate <=> Sedoheptulose 7-phosphate + D-Glyceraldehyde 3-phosphate. Sedoheptulose 7-phosphate + D-Glyceraldehyde 3-phosphate <=> D-Erythrose 4-phosphate + D-Fructose 6-phosphate (R08575, EC 2.2.1.2). Catalysed by transaldolase: fsa (ABWH92_07160).
3. Sedoheptulose 7-phosphate + D-Glyceraldehyde 3-phosphate <=> D-Ribose 5-phosphate + D-Xylulose 5-phosphate (R01641, EC 2.2.1.1). Catalysed by transketolase: tkt, ABWH92_18395, ABWH92_18400.
4. D-Xylulose 5-phosphate <=> D-Ribulose 5-phosphate. D-Ribulose 5-phosphate <=> D-Xylulose 5-phosphate (R01529, EC 5.1.3.1). Catalysed by ribulose-phosphate 3-epimerase: rpe (ABWH92_11700).
5. D-Ribulose 5-phosphate <=> D-Ribose 5-phosphate. D-Ribose 5-phosphate <=> D-Ribulose 5-phosphate (R01056, EC 5.3.1.6). Catalysed by ribose 5-phosphate isomerase A: rpiA (ABWH92_16360).

Reaction sequence 9
1. 3-Phospho-D-glycerate <=> 3-Phosphonooxypyruvate. 3-Phospho-D-glycerate + NAD+ <=> 3-Phosphonooxypyruvate + NADH + H+ (R01513, EC 1.1.1.95). Catalysed by D-3-phosphoglycerate dehydrogenase / 2-oxoglutarate reductase: ABWH92_01255, ABWH92_06115, ABWH92_06805, serA (ABWH92_08205), ABWH92_17760.
2. 3-Phosphonooxypyruvate <=> O-Phospho-L-serine. O-Phospho-L-serine + 2-Oxoglutarate <=> 3-Phosphonooxypyruvate + L-Glutamate (R04173, EC 2.6.1.52). Catalysed by phosphoserine aminotransferase: ABWH92_08200.
3. O-Phospho-L-serine => L-Serine. O-Phospho-L-serine + H2O <=> L-Serine + Orthophosphate (R00582, EC 3.1.3.3). Catalysed by phosphoserine phosphatase: serB (ABWH92_11180).

Reaction sequence 10
1. Oxaloacetate + Acetyl-CoA => Citrate. Citrate + CoA <=> Acetyl-CoA + H2O + Oxaloacetate (R00351, EC 2.3.3.1). Catalysed by citrate synthase: gltA (ABWH92_14180).
2. Citrate => Isocitrate. Citrate <=> cis-Aconitate + H2O (R01325, EC 4.2.1.3). Catalysed by aconitate hydratase A / 2-methylisocitrate dehydratase: acnA (ABWH92_07270). Then: Isocitrate <=> cis-Aconitate + H2O (R01900, EC 4.2.1.3). Catalysed by aconitate hydratase A / 2-methylisocitrate dehydratase: acnA. Alternatively: Citrate <=> Isocitrate (R01324, EC 4.2.1.3). Catalysed by aconitate hydratase A / 2-methylisocitrate dehydratase: acnA.
3. Isocitrate => 2-Oxoglutarate. Isocitrate + NADP+ <=> Oxalosuccinate + NADPH + H+ (R01899, EC 1.1.1.42). Catalysed by isocitrate dehydrogenase: ABWH92_11605. Then: Oxalosuccinate <=> 2-Oxoglutarate + CO2 (R00268, EC 1.1.1.42). Catalysed by isocitrate dehydrogenase: ABWH92_11605. Alternatively: Isocitrate + NADP+ <=> 2-Oxoglutarate + CO2 + NADPH + H+ (R00267, EC 1.1.1.42). Catalysed by isocitrate dehydrogenase: ABWH92_11605.

Reaction sequence 11
1. L-Glutamate => L-Glutamyl 5-phosphate. ATP + L-Glutamate <=> ADP + L-Glutamyl 5-phosphate (R00239, EC 2.7.2.11). Catalysed by glutamate 5-kinase: proB (ABWH92_04725).
2. L-Glutamyl 5-phosphate => L-Glutamate 5-semialdehyde. L-Glutamate 5-semialdehyde + Orthophosphate + NADP+ <=> L-Glutamyl 5-phosphate + NADPH + H+ (R03313, EC 1.2.1.41). Catalysed by glutamate-5-semialdehyde dehydrogenase: ABWH92_04730.
3. L-Glutamate 5-semialdehyde => (S)-1-Pyrroline-5-carboxylate. L-Glutamate 5-semialdehyde <=> (S)-1-Pyrroline-5-carboxylate + H2O (R03314). Non-enzymatic.
4. (S)-1-Pyrroline-5-carboxylate => L-Proline. L-Proline + NADP+ <=> (S)-1-Pyrroline-5-carboxylate + NADPH + H+ (R01251, EC 1.5.1.2). Catalysed by pyrroline-5-carboxylate reductase: proC (ABWH92_09850).

Reaction sequence 12
1. Carbamoyl phosphate + L-Ornithine => L-Citrulline. Carbamoyl phosphate + L-Ornithine <=> Orthophosphate + L-Citrulline (R01398, EC 2.1.3.3). Catalysed by ornithine carbamoyltransferase: argF (ABWH92_02990).
2. L-Citrulline + L-Aspartate => N-(L-Arginino)succinate. ATP + L-Citrulline + L-Aspartate <=> AMP + Diphosphate + N-(L-Arginino)succinate (R01954, EC 6.3.4.5). Catalysed by argininosuccinate synthase: ABWH92_06970.
3. N-(L-Arginino)succinate => L-Arginine + Fumarate. N-(L-Arginino)succinate <=> Fumarate + L-Arginine (R01086, EC 4.3.2.1). Catalysed by argininosuccinate lyase: argH (ABWH92_05015).

Reaction sequence 13
1. L-Serine => O-Acetyl-L-serine. L-Serine + Acetyl-CoA <=> O-Acetyl-L-serine + CoA (R00586, EC 2.3.1.30). Catalysed by serine O-acetyltransferase: epsC (ABWH92_11840).
2. O-Acetyl-L-serine + Hydrogen sulfide => L-Cysteine. O-Acetyl-L-serine + Hydrogen sulfide <=> L-Cysteine + Acetate (R00897, EC 2.5.1.47). Catalysed by cysteine synthase: cysK (ABWH92_03385), ABWH92_08875.

Reaction sequence 14 (genes listed for only part of it)
1. Glycerone phosphate <=> D-Glyceraldehyde 3-phosphate. D-Glyceraldehyde 3-phosphate <=> Glycerone phosphate (R01015, EC 5.3.1.1). Catalysed by triosephosphate isomerase (TIM): tpiA (ABWH92_13540).
2. D-Glyceraldehyde 3-phosphate <=> 3-Phospho-D-glyceroyl phosphate. D-Glyceraldehyde 3-phosphate + Orthophosphate + NAD+ <=> 3-Phospho-D-glyceroyl phosphate + NADH + H+ (R01061, EC 1.2.1.12). Catalysed by glyceraldehyde 3-phosphate dehydrogenase (phosphorylating): ABWH92_01450, gap (ABWH92_08035).
3. 3-Phospho-D-glyceroyl phosphate <=> 3-Phospho-D-glycerate. Reaction R01512. No gene is listed for this step.
4. 3-Phospho-D-glycerate <=> 2-Phospho-D-glycerate. 2-Phospho-D-glycerate <=> 3-Phospho-D-glycerate (R01518, EC 5.4.2.11). Catalysed by 2,3-bisphosphoglycerate-dependent phosphoglycerate mutase: ABWH92_03570.
5. 2-Phospho-D-glycerate <=> Phosphoenolpyruvate. 2-Phospho-D-glycerate <=> Phosphoenolpyruvate + H2O (R00658, EC 4.2.1.11). Catalysed by enolase 1/2/3: eno (ABWH92_13575).
6. Phosphoenolpyruvate => Pyruvate. ATP + Pyruvate <=> ADP + Phosphoenolpyruvate (R00200, EC 2.7.1.40). Catalysed by pyruvate kinase: pyk (ABWH92_07815).

Reaction sequence 15 (genes listed for only part of it)
1. Pyruvate => (R)-2-Methylmalate. Reaction R07399. No gene is listed for this step.
2. (R)-2-Methylmalate => 2-Methylmaleate. (R)-2-Methylmalate <=> 2-Methylmaleate + H2O (R03896, EC 4.2.1.35). Catalysed by 3-isopropylmalate/(R)-2-methylmalate dehydratase large subunit: leuC (ABWH92_05750), leuC (ABWH92_06635), leuC (ABWH92_17935); 3-isopropylmalate/(R)-2-methylmalate dehydratase small subunit: leuD (ABWH92_06630), leuD (ABWH92_06865), leuD (ABWH92_17930).
3. 2-Methylmaleate => D-erythro-3-Methylmalate. 2-Methylmaleate + H2O <=> D-erythro-3-Methylmalate (R03898, EC 4.2.1.35). Catalysed by 3-isopropylmalate/(R)-2-methylmalate dehydratase large subunit: leuC; 3-isopropylmalate/(R)-2-methylmalate dehydratase small subunit: leuD.
4. D-erythro-3-Methylmalate => 2-Oxobutanoate. 2-Oxobutanoate + CO2 + NADH + H+ <=> D-erythro-3-Methylmalate + NAD+ (R00994, EC 1.1.1.85). Catalysed by 3-isopropylmalate dehydrogenase: leuB (ABWH92_05620).

Further reactions
  N-Acetyl-L-citrulline => L-Citrulline. N-Acetyl-L-citrulline + H2O <=> Acetate + L-Citrulline (R09107, EC 3.5.1.16). Catalysed by acetylornithine deacetylase: ABWH92_06675.
  L-Threonine => 2-Oxobutanoate. L-Threonine <=> 2-Oxobutanoate + Ammonia (R00996, EC 4.3.1.19). Catalysed by threonine dehydratase: ABWH92_11355.
  L-Methionine => S-Adenosyl-L-methionine. Orthophosphate + Diphosphate + S-Adenosyl-L-methionine <=> ATP + L-Methionine + H2O (R00177, EC 2.5.1.6). Catalysed by S-adenosylmethionine synthetase: metK (ABWH92_03820).
  S-Adenosyl-L-homocysteine => S-Ribosyl-L-homocysteine. S-Adenosyl-L-homocysteine + H2O <=> S-Ribosyl-L-homocysteine + Adenine (R00194, EC 3.2.2.9). Catalysed by adenosylhomocysteine nucleosidase: ABWH92_16135.
  L-Arginine => L-Ornithine + Urea. L-Arginine + H2O <=> L-Ornithine + Urea (R00551, EC 3.5.3.1). Catalysed by arginase: rocF (ABWH92_06195).
  O-Phospho-L-homoserine => L-Threonine. O-Phospho-L-homoserine + H2O <=> L-Threonine + Orthophosphate (R01466, EC 4.2.3.1). Catalysed by threonine synthase: thrC (ABWH92_15730).
  D-Fructose 1,6-bisphosphate <=> D-Glyceraldehyde 3-phosphate. D-Fructose 1,6-bisphosphate <=> Glycerone phosphate + D-Glyceraldehyde 3-phosphate (R01068, EC 4.1.2.13). Catalysed by fructose-bisphosphate aldolase, class I: ABWH92_08020; fructose-bisphosphate aldolase, class II: ABWH92_18320.
  Prephenate => Phenylpyruvate. Prephenate <=> Phenylpyruvate + H2O + CO2 (R01373, EC 4.2.1.51). Catalysed by prephenate dehydratase: ABWH92_02625.
  Phenylpyruvate => L-Phenylalanine. L-Phenylalanine + 2-Oxoglutarate <=> Phenylpyruvate + L-Glutamate (R00694, EC 2.6.1.1, 2.6.1.9). Catalysed by aspartate aminotransferase: ABWH92_10070; histidinol-phosphate aminotransferase: hisC.
  Prephenate => 3-(4-Hydroxyphenyl)pyruvate. Prephenate + NAD+ <=> 3-(4-Hydroxyphenyl)pyruvate + CO2 + NADH + H+ (R01728, EC 1.3.1.12). Catalysed by cyclohexadieny/prephenate dehydrogenase: ABWH92_04955.
  3-(4-Hydroxyphenyl)pyruvate => L-Tyrosine. L-Tyrosine + 2-Oxoglutarate <=> 3-(4-Hydroxyphenyl)pyruvate + L-Glutamate (R00734, EC 2.6.1.1, 2.6.1.9). Catalysed by aspartate aminotransferase: ABWH92_10070; histidinol-phosphate aminotransferase: hisC.
  L-Arogenate => L-Tyrosine. L-Arogenate + NAD+ <=> L-Tyrosine + CO2 + NADH + H+ (R00732, EC 1.3.1.43). Catalysed by cyclohexadieny/prephenate dehydrogenase: ABWH92_04955.
  L-Arogenate => L-Phenylalanine. L-Arogenate <=> L-Phenylalanine + H2O + CO2 (R00691, EC 4.2.1.51). Catalysed by prephenate dehydratase: ABWH92_02625.
  D-Ribose 5-phosphate => 5-Phospho-alpha-D-ribose 1-diphosphate. ATP + D-Ribose 5-phosphate <=> AMP + 5-Phospho-alpha-D-ribose 1-diphosphate (R01049, EC 2.7.6.1). Catalysed by ribose-phosphate pyrophosphokinase: ABWH92_09815.
  Pyruvate => Oxaloacetate. ATP + Pyruvate + HCO3- <=> ADP + Orthophosphate + Oxaloacetate (R00344, EC 6.4.1.1). Catalysed by pyruvate carboxylase: pyc (ABWH92_00885).
  3-Methyl-2-oxobutanoic acid => alpha-Isopropylmalate. alpha-Isopropylmalate + CoA <=> Acetyl-CoA + 3-Methyl-2-oxobutanoic acid + H2O (R01213, EC 2.3.3.13). Catalysed by 2-isopropylmalate synthase: ABWH92_11260, cimA (ABWH92_16785).
  alpha-Isopropylmalate => (2R,3S)-3-Isopropylmalate. (2R,3S)-3-Isopropylmalate <=> alpha-Isopropylmalate (R10170, EC 4.2.1.33). Catalysed by 3-isopropylmalate/(R)-2-methylmalate dehydratase large subunit: leuC; 3-isopropylmalate/(R)-2-methylmalate dehydratase small subunit: leuD.
  (2R,3S)-3-Isopropylmalate => 4-Methyl-2-oxopentanoate. (2R,3S)-3-Isopropylmalate + NAD+ <=> 4-Methyl-2-oxopentanoate + CO2 + NADH + H+ (R10052, EC 1.1.1.85). Catalysed by 3-isopropylmalate dehydrogenase: leuB.
  L-Aspartate <=> Oxaloacetate. L-Aspartate + 2-Oxoglutarate <=> Oxaloacetate + L-Glutamate (R00355, EC 2.6.1.1). Catalysed by aspartate aminotransferase: ABWH92_10070.
  L-Glutamate => L-Glutamine. ATP + L-Glutamate + Ammonia <=> ADP + Orthophosphate + L-Glutamine (R00253, EC 6.3.1.2). Catalysed by glutamine synthetase: ABWH92_00975, ABWH92_00980, glnA (ABWH92_14430), ABWH92_16455.
  L-Glutamine => L-Glutamate. 2 L-Glutamate + NADP+ <=> L-Glutamine + 2-Oxoglutarate + NADPH + H+ (R00114, EC 1.4.1.13). Catalysed by glutamate synthase (NADPH) large chain: gltB (ABWH92_04900); glutamate synthase (NADPH) small chain: ABWH92_04905.
  L-Threonine <=> Glycine. L-Threonine <=> Glycine + Acetaldehyde (R00751, EC 4.1.2.48). Catalysed by threonine aldolase: ABWH92_04875.
  Glycine <=> L-Serine. 5,10-Methylenetetrahydrofolate + Glycine + H2O <=> Tetrahydrofolate + L-Serine (R00945, EC 2.1.2.1). Catalysed by glycine hydroxymethyltransferase: glyA (ABWH92_14825).
  L-Serine => Pyruvate. L-Serine <=> Pyruvate + Ammonia (R00220, EC 4.3.1.19). Catalysed by threonine dehydratase: ABWH92_11355.
  L-Ornithine => L-Proline. L-Ornithine <=> L-Proline + Ammonia (R00671, EC 4.3.1.12). Catalysed by ornithine cyclodeaminase: ABWH92_06200.
  (S)-1-Pyrroline-5-carboxylate => L-Proline. L-Proline + NAD+ <=> (S)-1-Pyrroline-5-carboxylate + NADH + H+ (R01248, EC 1.5.1.2). Catalysed by pyrroline-5-carboxylate reductase: proC.
  O-Phospho-L-serine => L-Cysteine. O-Phospho-L-serine + Hydrogen sulfide <=> L-Cysteine + Orthophosphate (R07274, EC 2.5.1.47). Catalysed by cysteine synthase: cysK, ABWH92_08875.
  L-Histidinol => L-Histidine. L-Histidinol + 2 NAD+ + H2O <=> L-Histidine + 2 NADH + 2 H+ (R01158, EC 1.1.1.23). Catalysed by histidinol dehydrogenase: hisD.
  L-Leucine <=> 4-Methyl-2-oxopentanoate. L-Leucine + 2-Oxoglutarate <=> 4-Methyl-2-oxopentanoate + L-Glutamate (R01090, EC 2.6.1.42). Catalysed by branched-chain amino acid aminotransferase: ABWH92_09880, ABWH92_16975.

This pathway is Biosynthesis of amino acids - Ahrensia marina.
KEGG pathway amax01230
Class: Pathway map

Modules complete in this genome
  Valine/isoleucine biosynthesis, pyruvate => valine / 2-oxobutanoate => isoleucine (M00019)
  Serine biosynthesis, glycerate-3P => serine (M00020)
  Cysteine biosynthesis, serine => cysteine (M00021)
  Shikimate pathway, phosphoenolpyruvate + erythrose-4P => chorismate (M00022)
  Tryptophan biosynthesis, chorismate => tryptophan (M00023)
  Histidine biosynthesis, PRPP => histidine (M00026)
  Ornithine biosynthesis, glutamate => ornithine (M00028)
  Citrate cycle, first carbon oxidation, oxaloacetate => 2-oxoglutarate (M00010)
  PRPP biosynthesis, ribose-5P => PRPP (M00005)
  Pentose phosphate pathway, non-oxidative phase, fructose-6P => ribose-5P (M00007)
  Proline biosynthesis, glutamate => proline (M00015)
  Lysine biosynthesis, succinyl-DAP pathway, aspartate => lysine (M00016)
  Methionine biosynthesis, aspartate => homoserine => methionine (M00017)
  Threonine biosynthesis, aspartate => homoserine => threonine (M00018)
  Isoleucine biosynthesis, threonine => 2-oxobutanoate => isoleucine (M00570)
  Leucine biosynthesis, 2-oxoisovalerate => 2-oxoisocaproate (M00432)
  Arginine biosynthesis, ornithine => arginine (M00844)
